One subsystem of 2015_09_22_model (marichards/methanococcus), a genome-scale metabolic model of an organism or community that the file does not name: 19 reactions and 2 genes.

1. aminopeptidase
   H+ + H2O + met-L-ala-L <-> L-Methionine + L-Alanine  (cytosol)
   Genes: mmp1204 or mmp1444

2. aminopeptidase
   H2O + ala-L-Thr-L <-> L-Alanine + L-Threonine  (cytosol)
   Genes: mmp1204 or mmp1444

3. aminopeptidase
   H2O + ala-L-glu-L <-> L-Alanine + L-Glutamate  (cytosol)
   Genes: mmp1204 or mmp1444

4. aminopeptidase
   H2O + gly-glu-L <-> Glycine + L-Glutamate  (cytosol)
   Genes: mmp1204 or mmp1444

5. aminopeptidase, EC 3.4.13.18
   H2O + gly-asp-L <-> L-Aspartate + Glycine  (cytosol)
   Genes: mmp1204 or mmp1444

6. Gly-Cys aminopeptidase, EC 3.4.11.2
   H2O + Gly-Cys <-> Glycine + L-Cysteine  (cytosol)
   Genes: mmp1204 or mmp1444

7. aminopeptidase
   H2O + gly-asn-L <-> Glycine + L-Asparagine  (cytosol)
   Genes: mmp1204 or mmp1444

8. Gly-Leu aminopeptidase, EC 3.4.11.2
   H2O + Gly-Leu <-> Glycine + L-Leucine  (cytosol)
   Genes: mmp1204 or mmp1444

9. aminopeptidase, EC 3.4.13.18
   H2O + L-alanylglycine <-> L-Alanine + Glycine  (cytosol)
   Genes: mmp1204 or mmp1444

10. membrane alanyl aminopeptidase, EC 3.4.11.2, 3.4.11.1, 3.4.11.23, 3.4.13.3
   H2O + Cys-Gly <-> Glycine + L-Cysteine  (cytosol)
   Genes: mmp1204 or mmp1444
   KEGG R00899

11. aminopeptidase, EC 3.4.13.18
   H2O + Gly-Gln <-> Glycine + L-Glutamine  (cytosol)
   Genes: mmp1204 or mmp1444

12. Gly-Phe aminopeptidase, EC 3.4.11.2
   H2O + Gly-Phe <-> Glycine + L-Phenylalanine  (cytosol)
   Genes: mmp1204 or mmp1444

13. Gly-Try aminopeptidase, EC 3.4.11.2
   H2O + Gly-Tyr <-> Glycine + L-Tyrosine  (cytosol)
   Genes: mmp1204 or mmp1444

14. aminopeptidase, EC 3.4.13.18
   H2O + Gly-Met <-> L-Methionine + Glycine  (cytosol)
   Genes: mmp1204 or mmp1444

15. aminopeptidase, EC 3.4.13.18
   H2O + Ala-Gln <-> L-Alanine + L-Glutamine  (cytosol)
   Genes: mmp1204 or mmp1444

16. aminopeptidase, EC 3.4.13.18
   H2O + ala-L-asp-L <-> L-Alanine + L-Aspartate  (cytosol)
   Genes: mmp1204 or mmp1444

17. aminopeptidase, EC 3.4.13.18
   H2O + Ala-His <-> L-Alanine + L-Histidine  (cytosol)
   Genes: mmp1204 or mmp1444

18. aminopeptidase
   H2O + gly-pro-L -> H+ + Glycine + L-Proline  (cytosol)
   Genes: mmp1204 or mmp1444

19. aminopeptidase, EC 3.4.13.18
   H2O + Ala-Leu -> L-Alanine + L-Leucine  (cytosol)
   Genes: mmp1204 or mmp1444

Subsystem: Protein Degradation